# Metabolic pathways - Pasteurella canis (part 2 of 6)
KEGG pathway pcai01100
Organism: Pasteurella canis (Prokaryotes > Bacteria > other Gammaproteobacteria > Pasteurella)
Derived from the reference map by orthology, which does not show that the pathway is active here.

## KDO2-lipid A biosynthesis, Raetz pathway, LpxL-LpxM type (module M00060, complete in this genome)
3. UDP-3-O-(3-hydroxytetradecanoyl)-D-glucosamine <=> UDP-2,3-bis(3-hydroxytetradecanoyl)glucosamine. UDP-3-O-(3-hydroxytetradecanoyl)-D-glucosamine + (3R)-3-Hydroxytetradecanoyl-[acyl-carrier protein] <=> UDP-2,3-bis(3-hydroxytetradecanoyl)glucosamine + Acyl-carrier protein (R04550, EC 2.3.1.191). Catalysed by UDP-3-O-[3-hydroxymyristoyl] glucosamine N-acyltransferase: lpxD (K7G93_001285).
4. UDP-2,3-bis(3-hydroxytetradecanoyl)glucosamine <=> Lipid X. UDP-2,3-bis(3-hydroxytetradecanoyl)glucosamine + H2O <=> UMP + Lipid X (R04549, EC 3.6.1.54). Catalysed by UDP-2,3-diacylglucosamine hydrolase: lpxH (K7G93_001203).
5. UDP-2,3-bis(3-hydroxytetradecanoyl)glucosamine + Lipid X <=> Lipid A disaccharide. UDP-2,3-bis(3-hydroxytetradecanoyl)glucosamine + Lipid X <=> UDP + Lipid A disaccharide (R04606, EC 2.4.1.182). Catalysed by lipid-A-disaccharide synthase: lpxB (K7G93_001282).
6. Lipid A disaccharide <=> 2,3,2'3'-Tetrakis(3-hydroxytetradecanoyl)-D-glucosaminyl-1,6-beta-D-glucosamine 1,4'-bisphosphate. ATP + Lipid A disaccharide <=> ADP + 2,3,2'3'-Tetrakis(3-hydroxytetradecanoyl)-D-glucosaminyl-1,6-beta-D-glucosamine 1,4'-bisphosphate (R04657, EC 2.7.1.130). Catalysed by tetraacyldisaccharide 4'-kinase: lpxK (K7G93_000923).
7. 2,3,2'3'-Tetrakis(3-hydroxytetradecanoyl)-D-glucosaminyl-1,6-beta-D-glucosamine 1,4'-bisphosphate <=> 3-Deoxy-D-manno-octulosonyl-lipid IV(A). 2,3,2'3'-Tetrakis(3-hydroxytetradecanoyl)-D-glucosaminyl-1,6-beta-D-glucosamine 1,4'-bisphosphate + CMP-3-deoxy-D-manno-octulosonate <=> 3-Deoxy-D-manno-octulosonyl-lipid IV(A) + CMP (R04658, EC 2.4.99.12). Catalysed by 3-deoxy-D-manno-octulosonic-acid transferase: waaA (K7G93_001893).
8. 3-Deoxy-D-manno-octulosonyl-lipid IV(A) <=> KDO2-lipid IVA. 3-Deoxy-D-manno-octulosonyl-lipid IV(A) + CMP-3-deoxy-D-manno-octulosonate <=> KDO2-lipid IVA + CMP (R05074, EC 2.4.99.13). Catalysed by 3-deoxy-D-manno-octulosonic-acid transferase: waaA.
9. KDO2-lipid IVA <=> Lauroyl-KDO2-lipid IV(A). Dodecanoyl-[acyl-carrier protein] + KDO2-lipid IVA <=> Lauroyl-KDO2-lipid IV(A) + Acyl-carrier protein (R05146, EC 2.3.1.241). Catalysed by Kdo2-lipid IVA lauroyltransferase/acyltransferase: K7G93_000361.
10. Lauroyl-KDO2-lipid IV(A) <=> KDO2-lipid A. Tetradecanoyl-[acp] + Lauroyl-KDO2-lipid IV(A) <=> KDO2-lipid A + Acyl-carrier protein (R05075, EC 2.3.1.243). Catalysed by lauroyl-Kdo2-lipid IVA myristoyltransferase: lpxM (K7G93_000407).

## Lysine biosynthesis, succinyl-DAP pathway, aspartate => lysine (module M00016, complete in this genome)
1. L-Aspartate <=> 4-Phospho-L-aspartate. ATP + L-Aspartate <=> ADP + 4-Phospho-L-aspartate (R00480, EC 2.7.2.4). Catalysed by aspartate kinase: lysC (K7G93_001085); bifunctional aspartokinase / homoserine dehydrogenase 1: thrA (K7G93_001183).
2. 4-Phospho-L-aspartate <=> L-Aspartate 4-semialdehyde. L-Aspartate 4-semialdehyde + Orthophosphate + NADP+ <=> 4-Phospho-L-aspartate + NADPH + H+ (R02291, EC 1.2.1.11). Catalysed by aspartate-semialdehyde dehydrogenase: asd (K7G93_001830).
3. L-Aspartate 4-semialdehyde <=> (2S,4S)-4-Hydroxy-2,3,4,5-tetrahydrodipicolinate. L-Aspartate 4-semialdehyde + Pyruvate <=> (2S,4S)-4-Hydroxy-2,3,4,5-tetrahydrodipicolinate + H2O (R10147, EC 4.3.3.7). Catalysed by 4-hydroxy-tetrahydrodipicolinate synthase: dapA (K7G93_001208).
4. (2S,4S)-4-Hydroxy-2,3,4,5-tetrahydrodipicolinate <=> 2,3,4,5-Tetrahydrodipicolinate. 2,3,4,5-Tetrahydrodipicolinate + NAD+ + H2O <=> (2S,4S)-4-Hydroxy-2,3,4,5-tetrahydrodipicolinate + NADH + H+ (R04198, EC 1.17.1.8). Catalysed by 4-hydroxy-tetrahydrodipicolinate reductase: dapB (K7G93_000832). Alternatively: 2,3,4,5-Tetrahydrodipicolinate + NADP+ + H2O <=> (2S,4S)-4-Hydroxy-2,3,4,5-tetrahydrodipicolinate + NADPH + H+ (R04199, EC 1.17.1.8). Catalysed by 4-hydroxy-tetrahydrodipicolinate reductase: dapB.
5. 2,3,4,5-Tetrahydrodipicolinate <=> N-Succinyl-2-L-amino-6-oxoheptanedioate. Succinyl-CoA + 2,3,4,5-Tetrahydrodipicolinate + H2O <=> CoA + N-Succinyl-2-L-amino-6-oxoheptanedioate (R04365, EC 2.3.1.117). Catalysed by 2,3,4,5-tetrahydropyridine-2,6-dicarboxylate N-succinyltransferase: dapD (K7G93_000777).
6. N-Succinyl-2-L-amino-6-oxoheptanedioate <=> N-Succinyl-LL-2,6-diaminoheptanedioate. N-Succinyl-LL-2,6-diaminoheptanedioate + 2-Oxoglutarate <=> N-Succinyl-2-L-amino-6-oxoheptanedioate + L-Glutamate (R04475, EC 2.6.1.17). Catalysed by acetylornithine/N-succinyldiaminopimelate aminotransferase: K7G93_001006.
7. N-Succinyl-LL-2,6-diaminoheptanedioate <=> LL-2,6-Diaminoheptanedioate. N-Succinyl-LL-2,6-diaminoheptanedioate + H2O <=> Succinate + LL-2,6-Diaminoheptanedioate (R02734, EC 3.5.1.18). Catalysed by succinyl-diaminopimelate desuccinylase: dapE (K7G93_000177).
8. LL-2,6-Diaminoheptanedioate <=> meso-2,6-Diaminoheptanedioate (R02735, EC 5.1.1.7). Catalysed by diaminopimelate epimerase: dapF (K7G93_001399).
9. meso-2,6-Diaminoheptanedioate <=> L-Lysine. meso-2,6-Diaminoheptanedioate <=> L-Lysine + CO2 (R00451, EC 4.1.1.20). Catalysed by diaminopimelate decarboxylase: lysA (K7G93_001764).

## Methionine biosynthesis, aspartate => homoserine => methionine (module M00017, complete in this genome)
1. L-Aspartate <=> 4-Phospho-L-aspartate. Reaction R00480 (lysC, thrA), as in step 1 of module M00016.
2. 4-Phospho-L-aspartate <=> L-Aspartate 4-semialdehyde. Reaction R02291 (asd), as in step 2 of module M00016.
3. L-Aspartate 4-semialdehyde <=> L-Homoserine. L-Homoserine + NAD+ <=> L-Aspartate 4-semialdehyde + NADH + H+ (R01773, EC 1.1.1.3). Catalysed by bifunctional aspartokinase / homoserine dehydrogenase 1: thrA. Alternatively: L-Homoserine + NADP+ <=> L-Aspartate 4-semialdehyde + NADPH + H+ (R01775, EC 1.1.1.3). Catalysed by bifunctional aspartokinase / homoserine dehydrogenase 1: thrA.
4. L-Homoserine <=> O-Succinyl-L-homoserine. Succinyl-CoA + L-Homoserine <=> CoA + O-Succinyl-L-homoserine (R01777, EC 2.3.1.46). Catalysed by homoserine O-acetyltransferase/O-succinyltransferase: K7G93_000929.
5. O-Succinyl-L-homoserine <=> L-Cystathionine. O-Succinyl-L-homoserine + L-Cysteine <=> L-Cystathionine + Succinate (R03260, EC 2.5.1.48). Catalysed by cystathionine gamma-synthase: K7G93_000188.
6. From the product of step 3: L-Homoserine <=> O-Phospho-L-homoserine. ATP + L-Homoserine <=> ADP + O-Phospho-L-homoserine (R01771, EC 2.7.1.39). Catalysed by homoserine kinase: thrB (K7G93_001182).
7. O-Phospho-L-homoserine <=> L-Cystathionine. Reaction R13363. No gene is listed for this step.
8. L-Cystathionine <=> L-Homocysteine. L-Cystathionine + H2O <=> L-Homocysteine + Ammonia + Pyruvate (R01286, EC 4.4.1.13). Catalysed by cysteine-S-conjugate beta-lyase: metC (K7G93_000901).
9. L-Homocysteine <=> L-Methionine. 5-Methyltetrahydrofolate + L-Homocysteine <=> Tetrahydrofolate + L-Methionine (R00946, EC 2.1.1.13). Catalysed by 5-methyltetrahydrofolate--homocysteine methyltransferase: metH (K7G93_001185). Alternatively: 5-Methyltetrahydropteroyltri-L-glutamate + L-Homocysteine <=> Tetrahydropteroyltri-L-glutamate + L-Methionine (R04405, EC 2.1.1.14). Catalysed by 5-methyltetrahydropteroyltriglutamate--homocysteine methyltransferase: metE (K7G93_000426).

## Heme biosynthesis, plants and bacteria, glutamate => heme (module M00121, complete in this genome)
1. L-Glutamate <=> L-Glutamyl-tRNA(Glu). tRNA(Glu) + L-Glutamate + ATP <=> L-Glutamyl-tRNA(Glu) + Diphosphate + AMP (R05578, EC 6.1.1.17). Catalysed by glutamyl-tRNA synthetase: gltX (K7G93_000034).
2. L-Glutamyl-tRNA(Glu) <=> (S)-4-Amino-5-oxopentanoate. L-Glutamyl-tRNA(Glu) + NADPH + H+ <=> (S)-4-Amino-5-oxopentanoate + tRNA(Glu) + NADP+ (R04109, EC 1.2.1.70). Catalysed by glutamyl-tRNA reductase: hemA (K7G93_000880).
3. (S)-4-Amino-5-oxopentanoate <=> 5-Aminolevulinate. 5-Aminolevulinate <=> (S)-4-Amino-5-oxopentanoate (R02272, EC 5.4.3.8). Catalysed by glutamate-1-semialdehyde 2,1-aminomutase: hemL (K7G93_000472).
4. 5-Aminolevulinate <=> Porphobilinogen. 2 5-Aminolevulinate <=> Porphobilinogen + 2 H2O (R00036, EC 4.2.1.24). Catalysed by porphobilinogen synthase: hemB (K7G93_001978).
5. Porphobilinogen <=> Hydroxymethylbilane. 4 Porphobilinogen + H2O <=> Hydroxymethylbilane + 4 Ammonia (R00084, EC 2.5.1.61). Catalysed by hydroxymethylbilane synthase: hemC (K7G93_001474).
6. Hydroxymethylbilane <=> Uroporphyrinogen III. Hydroxymethylbilane <=> Uroporphyrinogen III + H2O (R03165, EC 4.2.1.75). Catalysed by uroporphyrinogen-III synthase: K7G93_001473.
7. Uroporphyrinogen III <=> Coproporphyrinogen III. Uroporphyrinogen III <=> Coproporphyrinogen III + 4 CO2 (R03197, EC 4.1.1.37). Catalysed by uroporphyrinogen decarboxylase: hemE (K7G93_001952).
8. Coproporphyrinogen III <=> Protoporphyrinogen IX. Coproporphyrinogen III + 2 S-Adenosyl-L-methionine <=> Protoporphyrinogen IX + 2 CO2 + 2 L-Methionine + 2 5'-Deoxyadenosine (R06895, EC 1.3.98.3). Catalysed by oxygen-independent coproporphyrinogen III oxidase: hemN (K7G93_001491).
9. Protoporphyrinogen IX <=> Protoporphyrin. Protoporphyrinogen IX + 3 Quinone <=> Protoporphyrin + 3 Hydroquinone (R09489, EC 1.3.5.3). Catalysed by menaquinone-dependent protoporphyrinogen oxidase: hemG (K7G93_001684).
10. Protoporphyrin <=> Heme. Protoporphyrin + Fe2+ <=> Heme + 2 H+ (R00310, EC 4.98.1.1). Catalysed by protoporphyrin/coproporphyrin ferrochelatase: hemH (K7G93_000896).

## Riboflavin biosynthesis, plants and bacteria, GTP => riboflavin/FMN/FAD (module M00125, complete in this genome)
1. GTP <=> 2,5-Diamino-6-(5-phospho-D-ribosylamino)pyrimidin-4(3H)-one. GTP + 4 H2O <=> Formate + 2,5-Diamino-6-(5-phospho-D-ribosylamino)pyrimidin-4(3H)-one + 2 Orthophosphate (R00425, EC 3.5.4.25). Catalysed by GTP cyclohydrolase II: ribA (K7G93_000870).
2. 2,5-Diamino-6-(5-phospho-D-ribosylamino)pyrimidin-4(3H)-one <=> 5-Amino-6-(5'-phosphoribosylamino)uracil. 2,5-Diamino-6-(5-phospho-D-ribosylamino)pyrimidin-4(3H)-one + H2O <=> 5-Amino-6-(5'-phosphoribosylamino)uracil + Ammonia (R03459, EC 3.5.4.26). Catalysed by diaminohydroxyphosphoribosylaminopyrimidine deaminase / 5-amino-6-(5-phosphoribosylamino)uracil reductase: ribD (K7G93_000851).
3. 5-Amino-6-(5'-phosphoribosylamino)uracil <=> 5-Amino-6-(5'-phospho-D-ribitylamino)uracil. 5-Amino-6-(5'-phospho-D-ribitylamino)uracil + NADP+ <=> 5-Amino-6-(5'-phosphoribosylamino)uracil + NADPH + H+ (R03458, EC 1.1.1.193). Catalysed by diaminohydroxyphosphoribosylaminopyrimidine deaminase / 5-amino-6-(5-phosphoribosylamino)uracil reductase: ribD.
4. 5-Amino-6-(5'-phospho-D-ribitylamino)uracil <=> 5-Amino-6-(1-D-ribitylamino)uracil. 5-Amino-6-(5'-phospho-D-ribitylamino)uracil + H2O <=> 5-Amino-6-(1-D-ribitylamino)uracil + Orthophosphate (R07280, EC 3.1.3.104). Catalysed by FMN hydrolase / 5-amino-6-(5-phospho-D-ribitylamino)uracil phosphatase: K7G93_001396.
5. New starting compound: D-Ribulose 5-phosphate <=> L-3,4-Dihydroxybutan-2-one 4-phosphate. D-Ribulose 5-phosphate <=> L-3,4-Dihydroxybutan-2-one 4-phosphate + Formate (R07281, EC 4.1.99.12). Catalysed by 3,4-dihydroxy 2-butanone 4-phosphate synthase: ribB (K7G93_001568).
6. 5-Amino-6-(1-D-ribitylamino)uracil + L-3,4-Dihydroxybutan-2-one 4-phosphate <=> 6,7-Dimethyl-8-(D-ribityl)lumazine. 5-Amino-6-(1-D-ribitylamino)uracil + L-3,4-Dihydroxybutan-2-one 4-phosphate <=> 6,7-Dimethyl-8-(D-ribityl)lumazine + 2 H2O + Orthophosphate (R04457, EC 2.5.1.78). Catalysed by 6,7-dimethyl-8-ribityllumazine synthase: ribE (K7G93_000837).
7. 6,7-Dimethyl-8-(D-ribityl)lumazine <=> Riboflavin. 2 6,7-Dimethyl-8-(D-ribityl)lumazine <=> Riboflavin + 5-Amino-6-(1-D-ribitylamino)uracil (R00066, EC 2.5.1.9). Catalysed by riboflavin synthase: K7G93_000768.
8. Riboflavin <=> FMN. ATP + Riboflavin <=> ADP + FMN (R00549, EC 2.7.1.26). Catalysed by riboflavin kinase / FMN adenylyltransferase: ribF (K7G93_002007).
9. FMN <=> FAD. ATP + FMN <=> Diphosphate + FAD (R00161, EC 2.7.7.2). Catalysed by riboflavin kinase / FMN adenylyltransferase: ribF.

## Menaquinone biosynthesis, chorismate (+ polyprenyl-PP) => menaquinol (module M00116, complete in this genome)
1. Chorismate <=> Isochorismate (R01717, EC 5.4.4.2). Catalysed by menaquinone-specific isochorismate synthase: K7G93_000107.
2. Isochorismate <=> 2-Succinyl-5-enolpyruvyl-6-hydroxy-3-cyclohexene-1-carboxylate. Isochorismate + 2-Oxoglutarate <=> 2-Succinyl-5-enolpyruvyl-6-hydroxy-3-cyclohexene-1-carboxylate + CO2 (R08165, EC 2.2.1.9). Catalysed by 2-succinyl-5-enolpyruvyl-6-hydroxy-3-cyclohexene-1-carboxylate synthase: menD (K7G93_000108).
3. 2-Succinyl-5-enolpyruvyl-6-hydroxy-3-cyclohexene-1-carboxylate <=> (1R,6R)-6-Hydroxy-2-succinylcyclohexa-2,4-diene-1-carboxylate. 2-Succinyl-5-enolpyruvyl-6-hydroxy-3-cyclohexene-1-carboxylate <=> (1R,6R)-6-Hydroxy-2-succinylcyclohexa-2,4-diene-1-carboxylate + Pyruvate (R08166, EC 4.2.99.20). Catalysed by 2-succinyl-6-hydroxy-2,4-cyclohexadiene-1-carboxylate synthase: menH (K7G93_000109).
4. (1R,6R)-6-Hydroxy-2-succinylcyclohexa-2,4-diene-1-carboxylate <=> 2-Succinylbenzoate. 2-Succinylbenzoate + H2O <=> (1R,6R)-6-Hydroxy-2-succinylcyclohexa-2,4-diene-1-carboxylate (R04031, EC 4.2.1.113). Catalysed by o-succinylbenzoate synthase: menC (K7G93_000057).
5. 2-Succinylbenzoate <=> 2-Succinylbenzoyl-CoA. ATP + 2-Succinylbenzoate + CoA <=> AMP + Diphosphate + 2-Succinylbenzoyl-CoA (R04030, EC 6.2.1.26). Catalysed by o-succinylbenzoate---CoA ligase: menE (K7G93_000402).
6. 2-Succinylbenzoyl-CoA <=> 1,4-Dihydroxy-2-naphthoyl-CoA. 2-Succinylbenzoyl-CoA <=> 1,4-Dihydroxy-2-naphthoyl-CoA + H2O (R07263, EC 4.1.3.36). Catalysed by naphthoate synthase: menB (K7G93_000055).
7. 1,4-Dihydroxy-2-naphthoyl-CoA <=> 1,4-Dihydroxy-2-naphthoate. 1,4-Dihydroxy-2-naphthoyl-CoA + H2O <=> 1,4-Dihydroxy-2-naphthoate + CoA (R07262, EC 3.1.2.28). Catalysed by 1,4-dihydroxy-2-naphthoyl-CoA hydrolase: K7G93_000895.
8. 1,4-Dihydroxy-2-naphthoate + all-trans-Polyprenyl diphosphate <=> Demethylmenaquinol. all-trans-Polyprenyl diphosphate + 1,4-Dihydroxy-2-naphthoate <=> Demethylmenaquinol + Diphosphate + CO2 (R10757, EC 2.5.1.74). Catalysed by 1,4-dihydroxy-2-naphthoate polyprenyltransferase: K7G93_002083.
9. Demethylmenaquinol <=> Menaquinol. Demethylmenaquinol + S-Adenosyl-L-methionine <=> Menaquinol + S-Adenosyl-L-homocysteine (R09736, EC 2.1.1.163). Catalysed by demethylmenaquinone methyltransferase / 2-methoxy-6-polyprenyl-1,4-benzoquinol methylase: ubiE (K7G93_001984).

## Ubiquinone biosynthesis, prokaryotes, chorismate (+ polyprenyl-PP) => ubiquinol (module M00117, complete in this genome)
1. Chorismate <=> 4-Hydroxybenzoate. 4-Hydroxybenzoate + Pyruvate <=> Chorismate (R01302, EC 4.1.3.40). Catalysed by chorismate lyase: K7G93_000321.
2. 4-Hydroxybenzoate + all-trans-Polyprenyl diphosphate <=> 4-Hydroxy-3-polyprenylbenzoate. all-trans-Polyprenyl diphosphate + 4-Hydroxybenzoate <=> 4-Hydroxy-3-polyprenylbenzoate + Diphosphate (R05000, EC 2.5.1.39). Catalysed by 4-hydroxybenzoate polyprenyltransferase: ubiA (K7G93_001530).
3. 4-Hydroxy-3-polyprenylbenzoate <=> 2-Polyprenylphenol. 2-Polyprenylphenol + CO2 <=> 4-Hydroxy-3-polyprenylbenzoate (R04985, EC 4.1.1.98). Catalysed by 4-hydroxy-3-polyprenylbenzoate decarboxylase: ubiD (K7G93_000262); flavin prenyltransferase: K7G93_000802.
4. 2-Polyprenylphenol <=> 2-Polyprenyl-6-hydroxyphenol. 2-Polyprenylphenol + NADPH + H+ + Oxygen <=> 2-Polyprenyl-6-hydroxyphenol + NADP+ + H2O (R08768, EC 1.14.13.240). Catalysed by 2-polyprenylphenol 6-hydroxylase: K7G93_001423.
5. 2-Polyprenyl-6-hydroxyphenol <=> 2-Polyprenyl-6-methoxyphenol. 2-Polyprenyl-6-hydroxyphenol + S-Adenosyl-L-methionine <=> 2-Polyprenyl-6-methoxyphenol + S-Adenosyl-L-homocysteine (R08769, EC 2.1.1.222). Catalysed by 2-polyprenyl-6-hydroxyphenyl methylase / 3-demethylubiquinone-9 3-methyltransferase: ubiG (K7G93_000956).
6. 2-Polyprenyl-6-methoxyphenol <=> 2-Methoxy-6-all-trans-polyprenyl-1,4-benzoquinol. 2-Polyprenyl-6-methoxyphenol + Oxygen <=> 2-Methoxy-6-all-trans-polyprenyl-1,4-benzoquinol + H2O (R12658, EC 1.14.13.-). Catalysed by 2-octaprenyl-6-methoxyphenol hydroxylase: ubiH (K7G93_001422).
7. 2-Methoxy-6-all-trans-polyprenyl-1,4-benzoquinol <=> 5-Methoxy-2-methyl-3-(all-trans-polyprenyl)benzene-1,4-diol. S-Adenosyl-L-methionine + 2-Methoxy-6-all-trans-polyprenyl-1,4-benzoquinol <=> S-Adenosyl-L-homocysteine + 5-Methoxy-2-methyl-3-(all-trans-polyprenyl)benzene-1,4-diol (R09737, EC 2.1.1.201). Catalysed by demethylmenaquinone methyltransferase / 2-methoxy-6-polyprenyl-1,4-benzoquinol methylase: ubiE.
8. 5-Methoxy-2-methyl-3-(all-trans-polyprenyl)benzene-1,4-diol <=> 3-Demethylubiquinol. 5-Methoxy-2-methyl-3-(all-trans-polyprenyl)benzene-1,4-diol + Reduced acceptor + Oxygen <=> 3-Demethylubiquinol + Acceptor + H2O (R12067, EC 1.14.99.60). Catalysed by 3-demethoxyubiquinol 3-hydroxylase: K7G93_000182.
9. 3-Demethylubiquinol <=> Ubiquinol. S-Adenosyl-L-methionine + 3-Demethylubiquinol <=> S-Adenosyl-L-homocysteine + Ubiquinol (R12657, EC 2.1.1.64). Catalysed by 2-polyprenyl-6-hydroxyphenyl methylase / 3-demethylubiquinone-9 3-methyltransferase: ubiG.

## Deoxyribonucleotide biosynthesis, ADP/GDP/CDP/UDP => dATP/dGTP/dCTP/dUTP (module M00053, complete in this genome)
1. ADP <=> dADP. dADP + Thioredoxin disulfide + H2O <=> Thioredoxin + ADP (R02017, EC 1.17.4.1). Catalysed by ribonucleoside-diphosphate reductase alpha chain: nrdA (K7G93_000821); ribonucleoside-diphosphate reductase beta chain: nrdB (K7G93_000824).
2. dADP <=> dATP. ATP + dADP <=> ADP + dATP (R01137, EC 2.7.4.6). Catalysed by nucleoside-diphosphate kinase: ndk (K7G93_000171).
3. New starting compound: GDP <=> dGDP. dGDP + Thioredoxin disulfide + H2O <=> GDP + Thioredoxin (R02019, EC 1.17.4.1). Catalysed by ribonucleoside-diphosphate reductase alpha chain: nrdA; ribonucleoside-diphosphate reductase beta chain: nrdB.
4. dGDP <=> dGTP. ATP + dGDP <=> ADP + dGTP (R01857, EC 2.7.4.6). Catalysed by nucleoside-diphosphate kinase: ndk.
5. New starting compound: CDP <=> dCDP. dCDP + Thioredoxin disulfide + H2O <=> Thioredoxin + CDP (R02024, EC 1.17.4.1). Catalysed by ribonucleoside-diphosphate reductase alpha chain: nrdA; ribonucleoside-diphosphate reductase beta chain: nrdB.
6. dCDP <=> dCTP. ATP + dCDP <=> ADP + dCTP (R02326, EC 2.7.4.6). Catalysed by nucleoside-diphosphate kinase: ndk.
7. New starting compound: UDP <=> dUDP. dUDP + Thioredoxin disulfide + H2O <=> Thioredoxin + UDP (R02018, EC 1.17.4.1). Catalysed by ribonucleoside-diphosphate reductase alpha chain: nrdA; ribonucleoside-diphosphate reductase beta chain: nrdB.
8. dUDP <=> dUTP. ATP + dUDP <=> ADP + dUTP (R02331, EC 2.7.4.6). Catalysed by nucleoside-diphosphate kinase: ndk.

## Gluconeogenesis, oxaloacetate => fructose-6P (module M00003, complete in this genome)
1. Oxaloacetate <=> Phosphoenolpyruvate. ATP + Oxaloacetate <=> ADP + Phosphoenolpyruvate + CO2 (R00341, EC 4.1.1.49). Catalysed by phosphoenolpyruvate carboxykinase (ATP): pckA (K7G93_001639).
2. Phosphoenolpyruvate <=> 2-Phospho-D-glycerate. 2-Phospho-D-glycerate <=> Phosphoenolpyruvate + H2O (R00658, EC 4.2.1.11). Catalysed by enolase 1/2/3: eno (K7G93_001972).
3. 2-Phospho-D-glycerate <=> 3-Phospho-D-glycerate (R01518, EC 5.4.2.11). Catalysed by 2,3-bisphosphoglycerate-dependent phosphoglycerate mutase: K7G93_001672.
4. 3-Phospho-D-glycerate <=> 3-Phospho-D-glyceroyl phosphate. ATP + 3-Phospho-D-glycerate <=> ADP + 3-Phospho-D-glyceroyl phosphate (R01512, EC 2.7.2.3). Catalysed by phosphoglycerate kinase: pgk (K7G93_001958).
5. 3-Phospho-D-glyceroyl phosphate <=> D-Glyceraldehyde 3-phosphate. D-Glyceraldehyde 3-phosphate + Orthophosphate + NAD+ <=> 3-Phospho-D-glyceroyl phosphate + NADH + H+ (R01061, EC 1.2.1.12). Catalysed by glyceraldehyde 3-phosphate dehydrogenase (phosphorylating): gap (K7G93_000315).
6. D-Glyceraldehyde 3-phosphate <=> Glycerone phosphate (R01015, EC 5.3.1.1). Catalysed by triosephosphate isomerase (TIM): tpiA (K7G93_001326), tpiA (K7G93_001896).
7. Glycerone phosphate + D-Glyceraldehyde 3-phosphate <=> D-Fructose 1,6-bisphosphate. D-Fructose 1,6-bisphosphate <=> Glycerone phosphate + D-Glyceraldehyde 3-phosphate (R01068, EC 4.1.2.13). Catalysed by fructose-bisphosphate aldolase, class II: K7G93_001555, fbaA (K7G93_001959).
8. D-Fructose 1,6-bisphosphate <=> D-Fructose 6-phosphate. D-Fructose 1,6-bisphosphate + H2O <=> D-Fructose 6-phosphate + Orthophosphate (R00762, EC 3.1.3.11). Catalysed by fructose-1,6-bisphosphatase II: glpX (K7G93_001701); fructose-1,6-bisphosphatase I: fbp (K7G93_001078).

## PreQ1 biosynthesis, GTP => 7-Aminomethyl-7-deazaguanine (module M00988, complete in this genome)
1. GTP <=> Formamidopyrimidine nucleoside triphosphate. Reaction R00428 (folE), as in step 1 of module M00126.
2. Formamidopyrimidine nucleoside triphosphate <=> 2,5-Diaminopyrimidine nucleoside triphosphate. Reaction R05046 (folE), as in step 2 of module M00126.
3. 2,5-Diaminopyrimidine nucleoside triphosphate <=> 2,5-Diamino-6-(5'-triphosphoryl-3',4'-trihydroxy-2'-oxopentyl)-amino-4-oxopyrimidine. Reaction R05048 (folE), as in step 3 of module M00126.
4. 2,5-Diamino-6-(5'-triphosphoryl-3',4'-trihydroxy-2'-oxopentyl)-amino-4-oxopyrimidine <=> 7,8-Dihydroneopterin 3'-triphosphate. Reaction R04639 (folE), as in step 4 of module M00126.
5. 7,8-Dihydroneopterin 3'-triphosphate <=> 6-Carboxy-5,6,7,8-tetrahydropterin. 7,8-Dihydroneopterin 3'-triphosphate + H2O <=> 6-Carboxy-5,6,7,8-tetrahydropterin + Acetaldehyde + Triphosphate (R09959, EC 4.1.2.50). Catalysed by 6-pyruvoyltetrahydropterin/6-carboxytetrahydropterin synthase: queD (K7G93_001111).
6. 6-Carboxy-5,6,7,8-tetrahydropterin <=> 7-Carboxy-7-carbaguanine. 6-Carboxy-5,6,7,8-tetrahydropterin <=> 7-Carboxy-7-carbaguanine + Ammonia (R10002, EC 4.3.99.3). Catalysed by 7-carboxy-7-deazaguanine synthase: K7G93_001112.
7. 7-Carboxy-7-carbaguanine <=> 7-Cyano-7-carbaguanine. 2 ATP + Ammonia + 7-Carboxy-7-carbaguanine <=> 2 AMP + 2 Diphosphate + 7-Cyano-7-carbaguanine (R09978, EC 6.3.4.20). Catalysed by 7-cyano-7-deazaguanine synthase: queC (K7G93_001110).
8. 7-Cyano-7-carbaguanine <=> 7-Aminomethyl-7-carbaguanine. 7-Aminomethyl-7-carbaguanine + 2 NADP+ <=> 7-Cyano-7-carbaguanine + 2 NADPH + 2 H+ (R07605, EC 1.7.1.13). Catalysed by 7-cyano-7-deazaguanine reductase: queF (K7G93_000494).

## Shikimate pathway, phosphoenolpyruvate + erythrose-4P => chorismate (module M00022, complete in this genome)
1. Phosphoenolpyruvate + D-Erythrose 4-phosphate <=> 2-Dehydro-3-deoxy-D-arabino-heptonate 7-phosphate. Phosphoenolpyruvate + D-Erythrose 4-phosphate + H2O <=> 2-Dehydro-3-deoxy-D-arabino-heptonate 7-phosphate + Orthophosphate (R01826, EC 2.5.1.54). Catalysed by 3-deoxy-7-phosphoheptulonate synthase: aroG (K7G93_000645), K7G93_000783.
2. 2-Dehydro-3-deoxy-D-arabino-heptonate 7-phosphate <=> 3-Dehydroquinate. 2-Dehydro-3-deoxy-D-arabino-heptonate 7-phosphate <=> 3-Dehydroquinate + Orthophosphate (R03083, EC 4.2.3.4). Catalysed by 3-dehydroquinate synthase: aroB (K7G93_002030).
3. 3-Dehydroquinate <=> 3-Dehydroshikimate. 3-Dehydroquinate <=> 3-Dehydroshikimate + H2O (R03084, EC 4.2.1.10). Catalysed by 3-dehydroquinate dehydratase II: aroQ (K7G93_000058).
4. 3-Dehydroshikimate <=> Shikimate. Shikimate + NADP+ <=> 3-Dehydroshikimate + NADPH + H+ (R02413, EC 1.1.1.25). Catalysed by shikimate dehydrogenase: K7G93_001758, aroE (K7G93_001860).
5. Shikimate <=> Shikimate 3-phosphate. ATP + Shikimate <=> ADP + Shikimate 3-phosphate (R02412, EC 2.7.1.71). Catalysed by shikimate kinase: aroK (K7G93_002029).
6. Shikimate 3-phosphate <=> 5-O-(1-Carboxyvinyl)-3-phosphoshikimate. Phosphoenolpyruvate + Shikimate 3-phosphate <=> Orthophosphate + 5-O-(1-Carboxyvinyl)-3-phosphoshikimate (R03460, EC 2.5.1.19). Catalysed by 3-phosphoshikimate 1-carboxyvinyltransferase: aroA (K7G93_000998).
7. 5-O-(1-Carboxyvinyl)-3-phosphoshikimate <=> Chorismate. 5-O-(1-Carboxyvinyl)-3-phosphoshikimate <=> Chorismate + Orthophosphate (R01714, EC 4.2.3.5). Catalysed by chorismate synthase: aroC (K7G93_000404).

## UDP-MurNAc biosynthesis, Fru-6P => UDP-MurNAc (module M00995, complete in this genome)
1. D-Fructose 6-phosphate <=> D-Glucosamine 6-phosphate. L-Glutamine + D-Fructose 6-phosphate <=> L-Glutamate + D-Glucosamine 6-phosphate (R00768, EC 2.6.1.16). Catalysed by glutamine---fructose-6-phosphate transaminase (isomerizing): glmS (K7G93_001955).
2. D-Glucosamine 6-phosphate <=> alpha-D-Glucosamine 1-phosphate. alpha-D-Glucosamine 1-phosphate <=> D-Glucosamine 6-phosphate (R02060, EC 5.4.2.10). Catalysed by phosphoglucosamine mutase: glmM (K7G93_000450).
3. alpha-D-Glucosamine 1-phosphate <=> N-Acetyl-alpha-D-glucosamine 1-phosphate. Acetyl-CoA + alpha-D-Glucosamine 1-phosphate <=> CoA + N-Acetyl-alpha-D-glucosamine 1-phosphate (R05332, EC 2.3.1.157). Catalysed by bifunctional UDP-N-acetylglucosamine pyrophosphorylase / glucosamine-1-phosphate N-acetyltransferase: glmU (K7G93_001481).
4. N-Acetyl-alpha-D-glucosamine 1-phosphate <=> UDP-N-acetyl-alpha-D-glucosamine. UTP + N-Acetyl-alpha-D-glucosamine 1-phosphate <=> Diphosphate + UDP-N-acetyl-alpha-D-glucosamine (R00416, EC 2.7.7.23). Catalysed by bifunctional UDP-N-acetylglucosamine pyrophosphorylase / glucosamine-1-phosphate N-acetyltransferase: glmU.
5. UDP-N-acetyl-alpha-D-glucosamine <=> UDP-N-acetyl-3-(1-carboxyvinyl)-D-glucosamine. Phosphoenolpyruvate + UDP-N-acetyl-alpha-D-glucosamine <=> UDP-N-acetyl-3-(1-carboxyvinyl)-D-glucosamine + Orthophosphate (R00660, EC 2.5.1.7). Catalysed by UDP-N-acetylglucosamine 1-carboxyvinyltransferase: murA (K7G93_001116).
6. UDP-N-acetyl-3-(1-carboxyvinyl)-D-glucosamine <=> UDP-N-acetylmuramate. UDP-N-acetylmuramate + NAD+ <=> UDP-N-acetyl-3-(1-carboxyvinyl)-D-glucosamine + NADH + H+ (R03191, EC 1.3.1.98). Catalysed by UDP-N-acetylmuramate dehydrogenase: murB (K7G93_001782). Alternatively: UDP-N-acetylmuramate + NADP+ <=> UDP-N-acetyl-3-(1-carboxyvinyl)-D-glucosamine + NADPH + H+ (R03192, EC 1.3.1.98). Catalysed by UDP-N-acetylmuramate dehydrogenase: murB.

## Pyrimidine deoxyribonucleotide biosynthesis, UDP => dTTP (module M00938, complete in this genome)
1. UDP <=> dUDP. Reaction R02018 (nrdA, nrdB), as in step 7 of module M00053.
2. dUDP <=> dUTP. Reaction R02331 (ndk), as in step 8 of module M00053.
3. dUTP <=> dUMP. dUTP + H2O <=> dUMP + Diphosphate (R02100, EC 3.6.1.23). Catalysed by dUTP diphosphatase: dut (K7G93_000008).
4. dUMP <=> dTMP. dUMP + 5,10-Methylenetetrahydrofolate <=> Dihydrofolate + dTMP (R02101, EC 2.1.1.45). Catalysed by thymidylate synthase: K7G93_000132.
5. dTMP <=> dTDP. ATP + dTMP <=> ADP + dTDP (R02094, EC 2.7.4.9). Catalysed by dTMP kinase: tmk (K7G93_001996).
6. dTDP <=> dTTP. ATP + dTDP <=> ADP + dTTP (R02093, EC 2.7.4.6). Catalysed by nucleoside-diphosphate kinase: ndk.

## Ornithine biosynthesis, glutamate => ornithine (module M00028, complete in this genome)
1. L-Glutamate <=> N-Acetyl-L-glutamate. Acetyl-CoA + L-Glutamate <=> CoA + N-Acetyl-L-glutamate (R00259, EC 2.3.1.1). Catalysed by amino-acid N-acetyltransferase: argA (K7G93_000988).
2. N-Acetyl-L-glutamate <=> N-Acetyl-L-glutamate 5-phosphate. ATP + N-Acetyl-L-glutamate <=> ADP + N-Acetyl-L-glutamate 5-phosphate (R02649, EC 2.7.2.8). Catalysed by acetylglutamate kinase: argB (K7G93_000026).
3. N-Acetyl-L-glutamate 5-phosphate <=> N-Acetyl-L-glutamate 5-semialdehyde. N-Acetyl-L-glutamate 5-semialdehyde + Orthophosphate + NADP+ <=> N-Acetyl-L-glutamate 5-phosphate + NADPH + H+ (R03443, EC 1.2.1.38). Catalysed by N-acetyl-gamma-glutamyl-phosphate reductase: argC (K7G93_000027).
4. N-Acetyl-L-glutamate 5-semialdehyde <=> N-Acetylornithine. N-Acetylornithine + 2-Oxoglutarate <=> N-Acetyl-L-glutamate 5-semialdehyde + L-Glutamate (R02283, EC 2.6.1.11). Catalysed by acetylornithine/N-succinyldiaminopimelate aminotransferase: K7G93_001006.
5. N-Acetylornithine <=> L-Ornithine. N-Acetylornithine + H2O <=> Acetate + L-Ornithine (R00669, EC 3.5.1.16). Catalysed by acetylornithine deacetylase: argE (K7G93_000028).

## Guanine ribonucleotide biosynthesis, IMP => GDP,GTP (module M00050, complete in this genome)
1. IMP <=> Xanthosine 5'-phosphate. IMP + NAD+ + H2O <=> Xanthosine 5'-phosphate + NADH + H+ (R01130, EC 1.1.1.205). Catalysed by IMP dehydrogenase: guaB (K7G93_001052).
2. Xanthosine 5'-phosphate <=> GMP. ATP + Xanthosine 5'-phosphate + Ammonia <=> AMP + Diphosphate + GMP (R01230, EC 6.3.5.2). Catalysed by GMP synthase (glutamine-hydrolysing): guaA (K7G93_001054). Alternatively: ATP + Xanthosine 5'-phosphate + L-Glutamine + H2O <=> AMP + Diphosphate + GMP + L-Glutamate (R01231, EC 6.3.5.2). Catalysed by GMP synthase (glutamine-hydrolysing): guaA.
3. GMP <=> GDP. ATP + GMP <=> ADP + GDP (R00332, EC 2.7.4.8). Catalysed by guanylate kinase: gmk (K7G93_000317).
4. GDP <=> GTP. ATP + GDP <=> ADP + GTP (R00330, EC 2.7.4.6). Catalysed by nucleoside-diphosphate kinase: ndk.

## Pyrimidine ribonucleotide biosynthesis, UMP => UDP/UTP,CDP/CTP (module M00052, complete in this genome)
1. UMP <=> UDP. ATP + UMP <=> ADP + UDP (R00158, EC 2.7.4.22). Catalysed by uridylate kinase: pyrH (K7G93_001293).
2. UDP <=> UTP. ATP + UDP <=> ADP + UTP (R00156, EC 2.7.4.6). Catalysed by nucleoside-diphosphate kinase: ndk.
3. UTP <=> CTP. ATP + UTP + Ammonia <=> ADP + Orthophosphate + CTP (R00571, EC 6.3.4.2). Catalysed by CTP synthase: pyrG (K7G93_001973). Alternatively: ATP + UTP + L-Glutamine + H2O <=> ADP + Orthophosphate + CTP + L-Glutamate (R00573, EC 6.3.4.2). Catalysed by CTP synthase: pyrG.
4. CTP <=> CDP. ATP + CDP <=> ADP + CTP (R00570, EC 2.7.4.6). Catalysed by nucleoside-diphosphate kinase: ndk.

## ADP-LDmanHep biosynthesis, sedoheptulose-7P => ADP-LDmanHep (module M00064, complete in this genome)
1. Sedoheptulose 7-phosphate <=> D-glycero-beta-D-manno-Heptose 7-phosphate (R05645, EC 5.3.1.28). Catalysed by D-sedoheptulose 7-phosphate isomerase: lpcA (K7G93_001174).
